One subsystem of AGORA2 Acinetobacter baumannii NIPH 527, a genome-scale metabolic model of Acinetobacter baumannii NIPH 527, version 2.01: 3 reactions and 2 genes.

1. Dimethylallyltranstransferase, EC 2.5.1.1
   Dimethylallyl diphosphate + Isopentenyl diphosphate => Geranyl diphosphate + Diphosphate  (cytosol)
   Genes: unknown genes and F921_RS09575 and unknown gene
   Rhea 22411; KEGG R01658; MetaNetX MNXR97512

2. Geranyltranstransferase, EC 2.5.1.10
   Geranyl diphosphate + Isopentenyl diphosphate => Farnesyl diphosphate + Diphosphate  (cytosol)
   Genes: unknown genes and F921_RS09575 and unknown gene
   Rhea 19364; KEGG R02003; MetaNetX MNXR99634

3. Farnesyltranstransferase (Trans, Trans, Cis-Geranylgeranyl Diphosphate-Generating), EC 2.5.1.-
   Farnesyl diphosphate + Isopentenyl diphosphate => Diphosphate + trans,trans,cis-Geranylgeranyl diphosphate  (cytosol)
   Genes: F921_RS13940
   MetaNetX MNXR99666

Subsystem: Cholesterol metabolism